A KEGG organism pathway
Organism: Lacinutrix sp. 5H-3-7-4 (Prokaryotes > Bacteria > Bacteroidota > Lacinutrix)
Derived from the reference map by orthology, which does not show that the pathway is active here.
Only part of this genome's gene assignments is listed here. (part 1 of 6)

[Reaction sequence 1]
1) Acetyl-[acyl-carrier protein] + Malonyl-[acyl-carrier protein] <=> Acetoacetyl-[acp]. Acetyl-[acyl-carrier protein] + Malonyl-[acyl-carrier protein] <=> Acetoacetyl-[acp] + CO2 + Acyl-carrier protein (R04355, EC 2.3.1.179, 2.3.1.41). Catalysed by 3-oxoacyl-[acyl-carrier-protein] synthase I: Lacal_2070, Lacal_2082; 3-oxoacyl-[acyl-carrier-protein] synthase II: Lacal_0845, Lacal_0954, Lacal_2085, Lacal_2086.
2) Acetoacetyl-[acp] <=> (3R)-3-Hydroxybutanoyl-[acyl-carrier protein]. (3R)-3-Hydroxybutanoyl-[acyl-carrier protein] + NADP+ <=> Acetoacetyl-[acp] + NADPH + H+ (R04533, EC 1.1.1.100). Catalysed by 3-oxoacyl-[acyl-carrier protein] reductase: Lacal_1458, Lacal_1689, Lacal_2069, Lacal_2159, Lacal_2426.
3) (3R)-3-Hydroxybutanoyl-[acyl-carrier protein] <=> But-2-enoyl-[acyl-carrier protein]. (3R)-3-Hydroxybutanoyl-[acyl-carrier protein] <=> But-2-enoyl-[acyl-carrier protein] + H2O (R04428, EC 4.2.1.59). Catalysed by 3-hydroxyacyl-[acyl-carrier-protein] dehydratase: Lacal_2091; UDP-3-O-[3-hydroxymyristoyl] N-acetylglucosamine deacetylase / 3-hydroxyacyl-[acyl-carrier-protein] dehydratase: Lacal_2419.
4) But-2-enoyl-[acyl-carrier protein] <=> Butyryl-[acp]. Butyryl-[acp] + NAD+ <=> But-2-enoyl-[acyl-carrier protein] + NADH + H+ (R04429, EC 1.3.1.9). Catalysed by enoyl-[acyl-carrier protein] reductase I: Lacal_2960; enoyl-[acyl-carrier protein] reductase II: Lacal_0149. Alternatively: Butyryl-[acp] + NADP+ <=> But-2-enoyl-[acyl-carrier protein] + NADPH + H+ (R04430, EC 1.3.1.10). Catalysed by enoyl-[acyl-carrier protein] reductase I: Lacal_2960.
5) Butyryl-[acp] + Malonyl-[acyl-carrier protein] <=> 3-Oxohexanoyl-[acp]. Butyryl-[acp] + Malonyl-[acyl-carrier protein] <=> 3-Oxohexanoyl-[acp] + CO2 + Acyl-carrier protein (R04952, EC 2.3.1.179, 2.3.1.41). Catalysed by 3-oxoacyl-[acyl-carrier-protein] synthase I: Lacal_2070, Lacal_2082; 3-oxoacyl-[acyl-carrier-protein] synthase II: Lacal_0845, Lacal_0954, Lacal_2085, Lacal_2086.
6) 3-Oxohexanoyl-[acp] <=> (3R)-3-Hydroxyhexanoyl-[acyl-carrier protein]. (3R)-3-Hydroxyhexanoyl-[acyl-carrier protein] + NADP+ <=> 3-Oxohexanoyl-[acp] + NADPH + H+ (R04953, EC 1.1.1.100). Catalysed by 3-oxoacyl-[acyl-carrier protein] reductase: Lacal_1458, Lacal_1689, Lacal_2069, Lacal_2159, Lacal_2426.
7) (3R)-3-Hydroxyhexanoyl-[acyl-carrier protein] <=> trans-Hex-2-enoyl-[acp]. (3R)-3-Hydroxyhexanoyl-[acyl-carrier protein] <=> trans-Hex-2-enoyl-[acp] + H2O (R04954, EC 4.2.1.59). Catalysed by 3-hydroxyacyl-[acyl-carrier-protein] dehydratase: Lacal_2091; UDP-3-O-[3-hydroxymyristoyl] N-acetylglucosamine deacetylase / 3-hydroxyacyl-[acyl-carrier-protein] dehydratase: Lacal_2419.
8) trans-Hex-2-enoyl-[acp] <=> Hexanoyl-[acp]. Hexanoyl-[acp] + NAD+ <=> trans-Hex-2-enoyl-[acp] + NADH + H+ (R04955, EC 1.3.1.9). Catalysed by enoyl-[acyl-carrier protein] reductase I: Lacal_2960; enoyl-[acyl-carrier protein] reductase II: Lacal_0149. Alternatively: Hexanoyl-[acp] + NADP+ <=> trans-Hex-2-enoyl-[acp] + NADPH + H+ (R04956, EC 1.3.1.10). Catalysed by enoyl-[acyl-carrier protein] reductase I: Lacal_2960.
9) Hexanoyl-[acp] + Malonyl-[acyl-carrier protein] <=> 3-Oxooctanoyl-[acp]. Hexanoyl-[acp] + Malonyl-[acyl-carrier protein] <=> 3-Oxooctanoyl-[acp] + CO2 + Acyl-carrier protein (R04957, EC 2.3.1.179, 2.3.1.41). Catalysed by 3-oxoacyl-[acyl-carrier-protein] synthase I: Lacal_2070, Lacal_2082; 3-oxoacyl-[acyl-carrier-protein] synthase II: Lacal_0845, Lacal_0954, Lacal_2085, Lacal_2086.
10) 3-Oxooctanoyl-[acp] <=> (3R)-3-Hydroxyoctanoyl-[acyl-carrier protein]. (3R)-3-Hydroxyoctanoyl-[acyl-carrier protein] + NADP+ <=> 3-Oxooctanoyl-[acp] + NADPH + H+ (R04536, EC 1.1.1.100). Catalysed by 3-oxoacyl-[acyl-carrier protein] reductase: Lacal_1458, Lacal_1689, Lacal_2069, Lacal_2159, Lacal_2426.
11) (3R)-3-Hydroxyoctanoyl-[acyl-carrier protein] <=> trans-Oct-2-enoyl-[acp]. (3R)-3-Hydroxyoctanoyl-[acyl-carrier protein] <=> trans-Oct-2-enoyl-[acp] + H2O (R04537, EC 4.2.1.59). Catalysed by 3-hydroxyacyl-[acyl-carrier-protein] dehydratase: Lacal_2091; UDP-3-O-[3-hydroxymyristoyl] N-acetylglucosamine deacetylase / 3-hydroxyacyl-[acyl-carrier-protein] dehydratase: Lacal_2419.
12) trans-Oct-2-enoyl-[acp] <=> Octanoyl-[acp]. Octanoyl-[acp] + NAD+ <=> trans-Oct-2-enoyl-[acp] + NADH + H+ (R04958, EC 1.3.1.9). Catalysed by enoyl-[acyl-carrier protein] reductase I: Lacal_2960; enoyl-[acyl-carrier protein] reductase II: Lacal_0149. Alternatively: Octanoyl-[acp] + NADP+ <=> trans-Oct-2-enoyl-[acp] + NADPH + H+ (R04959, EC 1.3.1.10). Catalysed by enoyl-[acyl-carrier protein] reductase I: Lacal_2960.
13) Octanoyl-[acp] + Malonyl-[acyl-carrier protein] <=> 3-Oxodecanoyl-[acp]. Octanoyl-[acp] + Malonyl-[acyl-carrier protein] <=> 3-Oxodecanoyl-[acp] + CO2 + Acyl-carrier protein (R04960, EC 2.3.1.179, 2.3.1.41). Catalysed by 3-oxoacyl-[acyl-carrier-protein] synthase I: Lacal_2070, Lacal_2082; 3-oxoacyl-[acyl-carrier-protein] synthase II: Lacal_0845, Lacal_0954, Lacal_2085, Lacal_2086.
14) 3-Oxodecanoyl-[acp] <=> (3R)-3-Hydroxydecanoyl-[acyl-carrier protein]. (3R)-3-Hydroxydecanoyl-[acyl-carrier protein] + NADP+ <=> 3-Oxodecanoyl-[acp] + NADPH (R04534, EC 1.1.1.100). Catalysed by 3-oxoacyl-[acyl-carrier protein] reductase: Lacal_1458, Lacal_1689, Lacal_2069, Lacal_2159, Lacal_2426.
15) (3R)-3-Hydroxydecanoyl-[acyl-carrier protein] <=> trans-Dec-2-enoyl-[acp]. (3R)-3-Hydroxydecanoyl-[acyl-carrier protein] <=> trans-Dec-2-enoyl-[acp] + H2O (R04535, EC 4.2.1.59). Catalysed by 3-hydroxyacyl-[acyl-carrier-protein] dehydratase: Lacal_2091; UDP-3-O-[3-hydroxymyristoyl] N-acetylglucosamine deacetylase / 3-hydroxyacyl-[acyl-carrier-protein] dehydratase: Lacal_2419.
16) trans-Dec-2-enoyl-[acp] <=> Decanoyl-[acp]. Decanoyl-[acp] + NAD+ <=> trans-Dec-2-enoyl-[acp] + NADH + H+ (R04961, EC 1.3.1.9). Catalysed by enoyl-[acyl-carrier protein] reductase I: Lacal_2960; enoyl-[acyl-carrier protein] reductase II: Lacal_0149. Alternatively: Decanoyl-[acp] + NADP+ <=> trans-Dec-2-enoyl-[acp] + NADPH + H+ (R04962, EC 1.3.1.10). Catalysed by enoyl-[acyl-carrier protein] reductase I: Lacal_2960.
17) Decanoyl-[acp] + Malonyl-[acyl-carrier protein] <=> 3-Oxododecanoyl-[acp]. Decanoyl-[acp] + Malonyl-[acyl-carrier protein] <=> 3-Oxododecanoyl-[acp] + CO2 + Acyl-carrier protein (R04963, EC 2.3.1.179, 2.3.1.41). Catalysed by 3-oxoacyl-[acyl-carrier-protein] synthase I: Lacal_2070, Lacal_2082; 3-oxoacyl-[acyl-carrier-protein] synthase II: Lacal_0845, Lacal_0954, Lacal_2085, Lacal_2086.
18) 3-Oxododecanoyl-[acp] <=> (3R)-3-Hydroxydodecanoyl-[acyl-carrier protein]. (3R)-3-Hydroxydodecanoyl-[acyl-carrier protein] + NADP+ <=> 3-Oxododecanoyl-[acp] + NADPH + H+ (R04964, EC 1.1.1.100). Catalysed by 3-oxoacyl-[acyl-carrier protein] reductase: Lacal_1458, Lacal_1689, Lacal_2069, Lacal_2159, Lacal_2426.
19) (3R)-3-Hydroxydodecanoyl-[acyl-carrier protein] <=> trans-Dodec-2-enoyl-[acp]. (3R)-3-Hydroxydodecanoyl-[acyl-carrier protein] <=> trans-Dodec-2-enoyl-[acp] + H2O (R04965, EC 4.2.1.59). Catalysed by 3-hydroxyacyl-[acyl-carrier-protein] dehydratase: Lacal_2091; UDP-3-O-[3-hydroxymyristoyl] N-acetylglucosamine deacetylase / 3-hydroxyacyl-[acyl-carrier-protein] dehydratase: Lacal_2419.
20) trans-Dodec-2-enoyl-[acp] <=> Dodecanoyl-[acyl-carrier protein]. Dodecanoyl-[acyl-carrier protein] + NAD+ <=> trans-Dodec-2-enoyl-[acp] + NADH + H+ (R04724, EC 1.3.1.9). Catalysed by enoyl-[acyl-carrier protein] reductase I: Lacal_2960; enoyl-[acyl-carrier protein] reductase II: Lacal_0149. Alternatively: Dodecanoyl-[acyl-carrier protein] + NADP+ <=> trans-Dodec-2-enoyl-[acp] + NADPH + H+ (R04725, EC 1.3.1.10). Catalysed by enoyl-[acyl-carrier protein] reductase I: Lacal_2960.
21) Dodecanoyl-[acyl-carrier protein] + Malonyl-[acyl-carrier protein] <=> 3-Oxotetradecanoyl-[acp]. Dodecanoyl-[acyl-carrier protein] + Malonyl-[acyl-carrier protein] <=> 3-Oxotetradecanoyl-[acp] + CO2 + Acyl-carrier protein (R04726, EC 2.3.1.179, 2.3.1.41). Catalysed by 3-oxoacyl-[acyl-carrier-protein] synthase I: Lacal_2070, Lacal_2082; 3-oxoacyl-[acyl-carrier-protein] synthase II: Lacal_0845, Lacal_0954, Lacal_2085, Lacal_2086.
22) 3-Oxotetradecanoyl-[acp] <=> (3R)-3-Hydroxytetradecanoyl-[acyl-carrier protein]. (3R)-3-Hydroxytetradecanoyl-[acyl-carrier protein] + NADP+ <=> 3-Oxotetradecanoyl-[acp] + NADPH + H+ (R04566, EC 1.1.1.100). Catalysed by 3-oxoacyl-[acyl-carrier protein] reductase: Lacal_1458, Lacal_1689, Lacal_2069, Lacal_2159, Lacal_2426.
23) (3R)-3-Hydroxytetradecanoyl-[acyl-carrier protein] <=> trans-Tetradec-2-enoyl-[acp]. (3R)-3-Hydroxytetradecanoyl-[acyl-carrier protein] <=> trans-Tetradec-2-enoyl-[acp] + H2O (R04568, EC 4.2.1.59). Catalysed by 3-hydroxyacyl-[acyl-carrier-protein] dehydratase: Lacal_2091; UDP-3-O-[3-hydroxymyristoyl] N-acetylglucosamine deacetylase / 3-hydroxyacyl-[acyl-carrier-protein] dehydratase: Lacal_2419.
24) trans-Tetradec-2-enoyl-[acp] <=> Tetradecanoyl-[acp]. Tetradecanoyl-[acp] + NAD+ <=> trans-Tetradec-2-enoyl-[acp] + NADH + H+ (R04966, EC 1.3.1.9). Catalysed by enoyl-[acyl-carrier protein] reductase I: Lacal_2960; enoyl-[acyl-carrier protein] reductase II: Lacal_0149. Alternatively: Tetradecanoyl-[acp] + NADP+ <=> trans-Tetradec-2-enoyl-[acp] + NADPH + H+ (R04967, EC 1.3.1.10). Catalysed by enoyl-[acyl-carrier protein] reductase I: Lacal_2960.
25) Tetradecanoyl-[acp] + Malonyl-[acyl-carrier protein] <=> 3-Oxohexadecanoyl-[acp]. Tetradecanoyl-[acp] + Malonyl-[acyl-carrier protein] <=> 3-Oxohexadecanoyl-[acp] + CO2 + Acyl-carrier protein (R04968, EC 2.3.1.179, 2.3.1.41). Catalysed by 3-oxoacyl-[acyl-carrier-protein] synthase I: Lacal_2070, Lacal_2082; 3-oxoacyl-[acyl-carrier-protein] synthase II: Lacal_0845, Lacal_0954, Lacal_2085, Lacal_2086.
26) 3-Oxohexadecanoyl-[acp] <=> (3R)-3-Hydroxypalmitoyl-[acyl-carrier protein]. (3R)-3-Hydroxypalmitoyl-[acyl-carrier protein] + NADP+ <=> 3-Oxohexadecanoyl-[acp] + NADPH + H+ (R04543, EC 1.1.1.100). Catalysed by 3-oxoacyl-[acyl-carrier protein] reductase: Lacal_1458, Lacal_1689, Lacal_2069, Lacal_2159, Lacal_2426.
27) (3R)-3-Hydroxypalmitoyl-[acyl-carrier protein] <=> trans-Hexadec-2-enoyl-[acp]. (3R)-3-Hydroxypalmitoyl-[acyl-carrier protein] <=> trans-Hexadec-2-enoyl-[acp] + H2O (R04544, EC 4.2.1.59). Catalysed by 3-hydroxyacyl-[acyl-carrier-protein] dehydratase: Lacal_2091; UDP-3-O-[3-hydroxymyristoyl] N-acetylglucosamine deacetylase / 3-hydroxyacyl-[acyl-carrier-protein] dehydratase: Lacal_2419.
28) trans-Hexadec-2-enoyl-[acp] <=> Hexadecanoyl-[acp]. Hexadecanoyl-[acp] + NAD+ <=> trans-Hexadec-2-enoyl-[acp] + NADH + H+ (R04969, EC 1.3.1.9). Catalysed by enoyl-[acyl-carrier protein] reductase I: Lacal_2960; enoyl-[acyl-carrier protein] reductase II: Lacal_0149. Alternatively: Hexadecanoyl-[acp] + NADP+ <=> trans-Hexadec-2-enoyl-[acp] + NADPH + H+ (R04970, EC 1.3.1.10). Catalysed by enoyl-[acyl-carrier protein] reductase I: Lacal_2960.

[Reaction sequence 2]
1) Pyruvate <=> (S)-2-Acetolactate. (S)-2-Acetolactate + CO2 <=> 2 Pyruvate (R00226, EC 2.2.1.6). Catalysed by acetolactate synthase I/II/III large subunit: Lacal_0617; acetolactate synthase I/III small subunit: Lacal_0616.
2) (S)-2-Acetolactate <=> 3-Hydroxy-3-methyl-2-oxobutanoic acid (R05071, EC 1.1.1.86). Catalysed by ketol-acid reductoisomerase: Lacal_0615.
3) 3-Hydroxy-3-methyl-2-oxobutanoic acid => (R)-2,3-Dihydroxy-3-methylbutanoate. (R)-2,3-Dihydroxy-3-methylbutanoate + NADP+ <=> 3-Hydroxy-3-methyl-2-oxobutanoic acid + NADPH + H+ (R04440, EC 1.1.1.86). Catalysed by ketol-acid reductoisomerase: Lacal_0615.
* Alternative to steps 2-3: (S)-2-Acetolactate => (R)-2,3-Dihydroxy-3-methylbutanoate. (R)-2,3-Dihydroxy-3-methylbutanoate + NADP+ <=> (S)-2-Acetolactate + NADPH + H+ (R04439, EC 1.1.1.86). Catalysed by ketol-acid reductoisomerase: Lacal_0615.
4) (R)-2,3-Dihydroxy-3-methylbutanoate <=> 3-Methyl-2-oxobutanoic acid. (R)-2,3-Dihydroxy-3-methylbutanoate <=> 3-Methyl-2-oxobutanoic acid + H2O (R04441, EC 4.2.1.9). Catalysed by dihydroxy-acid dehydratase: Lacal_0618.
5) 3-Methyl-2-oxobutanoic acid <=> L-Valine. L-Valine + 2-Oxoglutarate <=> 3-Methyl-2-oxobutanoic acid + L-Glutamate (R01214, EC 2.6.1.42). Catalysed by branched-chain amino acid aminotransferase: Lacal_0261, Lacal_1629, Lacal_2147.
6) New starting compound: 2-Oxobutanoate <=> (S)-2-Aceto-2-hydroxybutanoate. Pyruvate + 2-Oxobutanoate <=> (S)-2-Aceto-2-hydroxybutanoate + CO2 (R08648, EC 2.2.1.6). Catalysed by acetolactate synthase I/II/III large subunit: Lacal_0617; acetolactate synthase I/III small subunit: Lacal_0616.
7) (S)-2-Aceto-2-hydroxybutanoate <=> (R)-3-Hydroxy-3-methyl-2-oxopentanoate (R05069, EC 1.1.1.86). Catalysed by ketol-acid reductoisomerase: Lacal_0615.
8) (R)-3-Hydroxy-3-methyl-2-oxopentanoate => (R)-2,3-Dihydroxy-3-methylpentanoate. (R)-2,3-Dihydroxy-3-methylpentanoate + NADP+ <=> (R)-3-Hydroxy-3-methyl-2-oxopentanoate + NADPH + H+ (R05068, EC 1.1.1.86). Catalysed by ketol-acid reductoisomerase: Lacal_0615.
9) (R)-2,3-Dihydroxy-3-methylpentanoate <=> (S)-3-Methyl-2-oxopentanoic acid. (R)-2,3-Dihydroxy-3-methylpentanoate <=> (S)-3-Methyl-2-oxopentanoic acid + H2O (R05070, EC 4.2.1.9). Catalysed by dihydroxy-acid dehydratase: Lacal_0618.
10) (S)-3-Methyl-2-oxopentanoic acid <=> L-Isoleucine. L-Isoleucine + 2-Oxoglutarate <=> (S)-3-Methyl-2-oxopentanoic acid + L-Glutamate (R02199, EC 2.6.1.42). Catalysed by branched-chain amino acid aminotransferase: Lacal_0261, Lacal_1629, Lacal_2147.

[Reaction sequence 3]
1) 5-Phospho-alpha-D-ribose 1-diphosphate + L-Glutamine <=> 5-Phosphoribosylamine. 5-Phosphoribosylamine + Diphosphate + L-Glutamate <=> L-Glutamine + 5-Phospho-alpha-D-ribose 1-diphosphate + H2O (R01072, EC 2.4.2.14). Catalysed by amidophosphoribosyltransferase: Lacal_0949.
2) 5-Phosphoribosylamine <=> 5'-Phosphoribosylglycinamide. ATP + 5-Phosphoribosylamine + Glycine <=> ADP + Orthophosphate + 5'-Phosphoribosylglycinamide (R04144, EC 6.3.4.13). Catalysed by phosphoribosylamine---glycine ligase: Lacal_1052.
3) 5'-Phosphoribosylglycinamide <=> 5'-Phosphoribosyl-N-formylglycinamide. 10-Formyltetrahydrofolate + 5'-Phosphoribosylglycinamide <=> Tetrahydrofolate + 5'-Phosphoribosyl-N-formylglycinamide (R04325, EC 2.1.2.2). Catalysed by phosphoribosylglycinamide formyltransferase 1: Lacal_0952.
4) 5'-Phosphoribosyl-N-formylglycinamide <=> 2-(Formamido)-N1-(5'-phosphoribosyl)acetamidine. ATP + 5'-Phosphoribosyl-N-formylglycinamide + L-Glutamine + H2O <=> ADP + Orthophosphate + 2-(Formamido)-N1-(5'-phosphoribosyl)acetamidine + L-Glutamate (R04463, EC 6.3.5.3). Catalysed by phosphoribosylformylglycinamidine synthase: Lacal_1973.
5) 2-(Formamido)-N1-(5'-phosphoribosyl)acetamidine <=> Aminoimidazole ribotide. ATP + 2-(Formamido)-N1-(5'-phosphoribosyl)acetamidine <=> ADP + Orthophosphate + Aminoimidazole ribotide (R04208, EC 6.3.3.1). Catalysed by phosphoribosylformylglycinamidine cyclo-ligase: Lacal_0285.
6) Aminoimidazole ribotide <=> 5-Carboxyamino-1-(5-phospho-D-ribosyl)imidazole. ATP + Aminoimidazole ribotide + HCO3- <=> ADP + Orthophosphate + 5-Carboxyamino-1-(5-phospho-D-ribosyl)imidazole (R07404, EC 6.3.4.18). Catalysed by 5-(carboxyamino)imidazole ribonucleotide synthase: Lacal_1510.
7) 5-Carboxyamino-1-(5-phospho-D-ribosyl)imidazole <=> 1-(5-Phospho-D-ribosyl)-5-amino-4-imidazolecarboxylate (R07405, EC 5.4.99.18). Catalysed by 5-(carboxyamino)imidazole ribonucleotide mutase: Lacal_1509.
8) 1-(5-Phospho-D-ribosyl)-5-amino-4-imidazolecarboxylate <=> 1-(5'-Phosphoribosyl)-5-amino-4-(N-succinocarboxamide)-imidazole. ATP + 1-(5-Phospho-D-ribosyl)-5-amino-4-imidazolecarboxylate + L-Aspartate <=> ADP + Orthophosphate + 1-(5'-Phosphoribosyl)-5-amino-4-(N-succinocarboxamide)-imidazole (R04591, EC 6.3.2.6). Catalysed by phosphoribosylaminoimidazole-succinocarboxamide synthase: Lacal_2786.
9) 1-(5'-Phosphoribosyl)-5-amino-4-(N-succinocarboxamide)-imidazole <=> 1-(5'-Phosphoribosyl)-5-amino-4-imidazolecarboxamide. 1-(5'-Phosphoribosyl)-5-amino-4-(N-succinocarboxamide)-imidazole <=> Fumarate + 1-(5'-Phosphoribosyl)-5-amino-4-imidazolecarboxamide (R04559, EC 4.3.2.2). Catalysed by adenylosuccinate lyase: Lacal_2022.
10) 1-(5'-Phosphoribosyl)-5-amino-4-imidazolecarboxamide <=> 1-(5'-Phosphoribosyl)-5-formamido-4-imidazolecarboxamide. 10-Formyltetrahydrofolate + 1-(5'-Phosphoribosyl)-5-amino-4-imidazolecarboxamide <=> Tetrahydrofolate + 1-(5'-Phosphoribosyl)-5-formamido-4-imidazolecarboxamide (R04560, EC 2.1.2.3). Catalysed by phosphoribosylaminoimidazolecarboxamide formyltransferase / IMP cyclohydrolase: Lacal_1523.
11) 1-(5'-Phosphoribosyl)-5-formamido-4-imidazolecarboxamide <=> IMP. IMP + H2O <=> 1-(5'-Phosphoribosyl)-5-formamido-4-imidazolecarboxamide (R01127, EC 3.5.4.10). Catalysed by phosphoribosylaminoimidazolecarboxamide formyltransferase / IMP cyclohydrolase: Lacal_1523.

[Reaction sequence 4]
1) 5-Phospho-alpha-D-ribose 1-diphosphate <=> 1-(5-Phospho-D-ribosyl)-ATP. 1-(5-Phospho-D-ribosyl)-ATP + Diphosphate <=> ATP + 5-Phospho-alpha-D-ribose 1-diphosphate (R01071, EC 2.4.2.17). Catalysed by ATP phosphoribosyltransferase: Lacal_2429.
2) 1-(5-Phospho-D-ribosyl)-ATP <=> Phosphoribosyl-AMP. 1-(5-Phospho-D-ribosyl)-ATP + H2O <=> Phosphoribosyl-AMP + Diphosphate (R04035, EC 3.6.1.31). Catalysed by phosphoribosyl-AMP cyclohydrolase / phosphoribosyl-ATP pyrophosphohydrolase: Lacal_2438.
3) Phosphoribosyl-AMP <=> 5-(5-Phospho-D-ribosylaminoformimino)-1-(5-phosphoribosyl)-imidazole-4-carboxamide. Phosphoribosyl-AMP + H2O <=> 5-(5-Phospho-D-ribosylaminoformimino)-1-(5-phosphoribosyl)-imidazole-4-carboxamide (R04037, EC 3.5.4.19). Catalysed by phosphoribosyl-AMP cyclohydrolase / phosphoribosyl-ATP pyrophosphohydrolase: Lacal_2438.
4) 5-(5-Phospho-D-ribosylaminoformimino)-1-(5-phosphoribosyl)-imidazole-4-carboxamide <=> N-(5'-Phospho-D-1'-ribulosylformimino)-5-amino-1-(5''-phospho-D-ribosyl)-4-imidazolecarboxamide (R04640, EC 5.3.1.16). Catalysed by phosphoribosylformimino-5-aminoimidazole carboxamide ribotide isomerase: Lacal_2436.
5) N-(5'-Phospho-D-1'-ribulosylformimino)-5-amino-1-(5''-phospho-D-ribosyl)-4-imidazolecarboxamide <=> D-erythro-1-(Imidazol-4-yl)glycerol 3-phosphate. N-(5'-Phospho-D-1'-ribulosylformimino)-5-amino-1-(5''-phospho-D-ribosyl)-4-imidazolecarboxamide + L-Glutamine <=> D-erythro-1-(Imidazol-4-yl)glycerol 3-phosphate + 1-(5'-Phosphoribosyl)-5-amino-4-imidazolecarboxamide + L-Glutamate (R04558, EC 4.3.2.10). Catalysed by imidazole glycerol-phosphate synthase subunit HisF: Lacal_2437; imidazole glycerol-phosphate synthase subunit HisH: Lacal_2434.
6) D-erythro-1-(Imidazol-4-yl)glycerol 3-phosphate <=> 3-(Imidazol-4-yl)-2-oxopropyl phosphate. D-erythro-1-(Imidazol-4-yl)glycerol 3-phosphate <=> 3-(Imidazol-4-yl)-2-oxopropyl phosphate + H2O (R03457, EC 4.2.1.19). Catalysed by imidazoleglycerol-phosphate dehydratase / histidinol-phosphatase: Lacal_2433.
7) 3-(Imidazol-4-yl)-2-oxopropyl phosphate <=> L-Histidinol phosphate. L-Histidinol phosphate + 2-Oxoglutarate <=> 3-(Imidazol-4-yl)-2-oxopropyl phosphate + L-Glutamate (R03243, EC 2.6.1.9). Catalysed by histidinol-phosphate aminotransferase: Lacal_2431.
8) L-Histidinol phosphate <=> L-Histidinol. L-Histidinol phosphate + H2O <=> L-Histidinol + Orthophosphate (R03013, EC 3.1.3.15). Catalysed by imidazoleglycerol-phosphate dehydratase / histidinol-phosphatase: Lacal_2433.
9) L-Histidinol <=> L-Histidinal. L-Histidinol + NAD+ <=> L-Histidinal + NADH + H+ (R03012, EC 1.1.1.23). Catalysed by histidinol dehydrogenase: Lacal_2430.
10) L-Histidinal <=> L-Histidine. L-Histidinal + H2O + NAD+ <=> L-Histidine + NADH + H+ (R01163, EC 1.1.1.23). Catalysed by histidinol dehydrogenase: Lacal_2430.

[Reaction sequence 5 (genes listed for only part of it)]
1) L-Glutamate <=> L-Glutamyl-tRNA(Glu). tRNA(Glu) + L-Glutamate + ATP <=> L-Glutamyl-tRNA(Glu) + Diphosphate + AMP (R05578, EC 6.1.1.17). Catalysed by glutamyl-tRNA synthetase: Lacal_0986.
2) L-Glutamyl-tRNA(Glu) <=> (S)-4-Amino-5-oxopentanoate. L-Glutamyl-tRNA(Glu) + NADPH + H+ <=> (S)-4-Amino-5-oxopentanoate + tRNA(Glu) + NADP+ (R04109, EC 1.2.1.70). Catalysed by glutamyl-tRNA reductase: Lacal_1116.
3) (S)-4-Amino-5-oxopentanoate <=> 5-Aminolevulinate. 5-Aminolevulinate <=> (S)-4-Amino-5-oxopentanoate (R02272, EC 5.4.3.8). Catalysed by glutamate-1-semialdehyde 2,1-aminomutase: Lacal_1647.
4) 5-Aminolevulinate <=> Porphobilinogen. 2 5-Aminolevulinate <=> Porphobilinogen + 2 H2O (R00036, EC 4.2.1.24). Catalysed by porphobilinogen synthase: Lacal_1109.
5) Porphobilinogen <=> Hydroxymethylbilane. 4 Porphobilinogen + H2O <=> Hydroxymethylbilane + 4 Ammonia (R00084, EC 2.5.1.61). Catalysed by hydroxymethylbilane synthase: Lacal_1115.
6) Hydroxymethylbilane <=> Uroporphyrinogen III. Hydroxymethylbilane <=> Uroporphyrinogen III + H2O (R03165, EC 4.2.1.75). Catalysed by uroporphyrinogen-III synthase: Lacal_1278.
7) Uroporphyrinogen III <=> Coproporphyrinogen III. Uroporphyrinogen III <=> Coproporphyrinogen III + 4 CO2 (R03197, EC 4.1.1.37). Catalysed by uroporphyrinogen decarboxylase: Lacal_1114.
8) Coproporphyrinogen III <=> Protoporphyrinogen IX. Coproporphyrinogen III + Oxygen <=> Protoporphyrinogen IX + 2 CO2 + 2 H2O (R03220, EC 1.3.3.3). Catalysed by coproporphyrinogen III oxidase: Lacal_1111.
9) Protoporphyrinogen IX <=> Protoporphyrin. Reaction R03222 or R09489 or R12605.
10) Protoporphyrin <=> Heme. Protoporphyrin + Fe2+ <=> Heme + 2 H+ (R00310, EC 4.98.1.1). Catalysed by protoporphyrin/coproporphyrin ferrochelatase: Lacal_1120.

[Reaction sequence 6]
1) L-Aspartate <=> 4-Phospho-L-aspartate. ATP + L-Aspartate <=> ADP + 4-Phospho-L-aspartate (R00480, EC 2.7.2.4). Catalysed by aspartate kinase: Lacal_0780, Lacal_1195; bifunctional aspartokinase / homoserine dehydrogenase 1: Lacal_2613.
2) 4-Phospho-L-aspartate <=> L-Aspartate 4-semialdehyde. L-Aspartate 4-semialdehyde + Orthophosphate + NADP+ <=> 4-Phospho-L-aspartate + NADPH + H+ (R02291, EC 1.2.1.11). Catalysed by aspartate-semialdehyde dehydrogenase: Lacal_0922.
3) L-Aspartate 4-semialdehyde <=> (2S,4S)-4-Hydroxy-2,3,4,5-tetrahydrodipicolinate. L-Aspartate 4-semialdehyde + Pyruvate <=> (2S,4S)-4-Hydroxy-2,3,4,5-tetrahydrodipicolinate + H2O (R10147, EC 4.3.3.7). Catalysed by 4-hydroxy-tetrahydrodipicolinate synthase: Lacal_2966.
4) (2S,4S)-4-Hydroxy-2,3,4,5-tetrahydrodipicolinate <=> 2,3,4,5-Tetrahydrodipicolinate. 2,3,4,5-Tetrahydrodipicolinate + NAD+ + H2O <=> (2S,4S)-4-Hydroxy-2,3,4,5-tetrahydrodipicolinate + NADH + H+ (R04198, EC 1.17.1.8). Catalysed by 4-hydroxy-tetrahydrodipicolinate reductase: Lacal_1876. Alternatively: 2,3,4,5-Tetrahydrodipicolinate + NADP+ + H2O <=> (2S,4S)-4-Hydroxy-2,3,4,5-tetrahydrodipicolinate + NADPH + H+ (R04199, EC 1.17.1.8). Catalysed by 4-hydroxy-tetrahydrodipicolinate reductase: Lacal_1876.
5) 2,3,4,5-Tetrahydrodipicolinate <=> LL-2,6-Diaminoheptanedioate. LL-2,6-Diaminoheptanedioate + 2-Oxoglutarate <=> 2,3,4,5-Tetrahydrodipicolinate + L-Glutamate + H2O (R07613, EC 2.6.1.83). Catalysed by LL-diaminopimelate aminotransferase: Lacal_0457.
6) LL-2,6-Diaminoheptanedioate <=> meso-2,6-Diaminoheptanedioate (R02735, EC 5.1.1.7). Catalysed by diaminopimelate epimerase: Lacal_0009.
7) meso-2,6-Diaminoheptanedioate <=> L-Lysine. meso-2,6-Diaminoheptanedioate <=> L-Lysine + CO2 (R00451, EC 4.1.1.20). Catalysed by diaminopimelate decarboxylase: Lacal_0244.

[Reaction sequence 7]
1) ADP <=> dADP. dADP + Thioredoxin disulfide + H2O <=> Thioredoxin + ADP (R02017, EC 1.17.4.1). Catalysed by ribonucleoside-diphosphate reductase alpha chain: Lacal_0748; ribonucleoside-diphosphate reductase beta chain: Lacal_0749.
2) dADP <=> dATP. ATP + dADP <=> ADP + dATP (R01137, EC 2.7.4.6). Catalysed by nucleoside-diphosphate kinase: Lacal_1858.
3) New starting compound: GDP <=> dGDP. dGDP + Thioredoxin disulfide + H2O <=> GDP + Thioredoxin (R02019, EC 1.17.4.1). Catalysed by ribonucleoside-diphosphate reductase alpha chain: Lacal_0748; ribonucleoside-diphosphate reductase beta chain: Lacal_0749.
4) dGDP <=> dGTP. ATP + dGDP <=> ADP + dGTP (R01857, EC 2.7.4.6). Catalysed by nucleoside-diphosphate kinase: Lacal_1858.
5) New starting compound: CDP <=> dCDP. dCDP + Thioredoxin disulfide + H2O <=> Thioredoxin + CDP (R02024, EC 1.17.4.1). Catalysed by ribonucleoside-diphosphate reductase alpha chain: Lacal_0748; ribonucleoside-diphosphate reductase beta chain: Lacal_0749.
6) dCDP <=> dCTP. ATP + dCDP <=> ADP + dCTP (R02326, EC 2.7.4.6). Catalysed by nucleoside-diphosphate kinase: Lacal_1858.
7) New starting compound: UDP <=> dUDP. dUDP + Thioredoxin disulfide + H2O <=> Thioredoxin + UDP (R02018, EC 1.17.4.1). Catalysed by ribonucleoside-diphosphate reductase alpha chain: Lacal_0748; ribonucleoside-diphosphate reductase beta chain: Lacal_0749.
8) dUDP <=> dUTP. ATP + dUDP <=> ADP + dUTP (R02331, EC 2.7.4.6). Catalysed by nucleoside-diphosphate kinase: Lacal_1858.

[Reaction sequence 8]
1) Oxaloacetate <=> Phosphoenolpyruvate. ATP + Oxaloacetate <=> ADP + Phosphoenolpyruvate + CO2 (R00341, EC 4.1.1.49). Catalysed by phosphoenolpyruvate carboxykinase (ATP): Lacal_1277.
2) Phosphoenolpyruvate <=> 2-Phospho-D-glycerate. 2-Phospho-D-glycerate <=> Phosphoenolpyruvate + H2O (R00658, EC 4.2.1.11). Catalysed by enolase 1/2/3: Lacal_0382.
3) 2-Phospho-D-glycerate <=> 3-Phospho-D-glycerate (R01518, EC 5.4.2.11, 5.4.2.12). Catalysed by 2,3-bisphosphoglycerate-dependent phosphoglycerate mutase: Lacal_2940; 2,3-bisphosphoglycerate-independent phosphoglycerate mutase: Lacal_0497.
4) 3-Phospho-D-glycerate <=> 3-Phospho-D-glyceroyl phosphate. ATP + 3-Phospho-D-glycerate <=> ADP + 3-Phospho-D-glyceroyl phosphate (R01512, EC 2.7.2.3). Catalysed by phosphoglycerate kinase: Lacal_1017.
5) 3-Phospho-D-glyceroyl phosphate <=> D-Glyceraldehyde 3-phosphate. D-Glyceraldehyde 3-phosphate + Orthophosphate + NAD+ <=> 3-Phospho-D-glyceroyl phosphate + NADH + H+ (R01061, EC 1.2.1.12). Catalysed by glyceraldehyde 3-phosphate dehydrogenase (phosphorylating): Lacal_0011, Lacal_1444, Lacal_2587.
6) D-Glyceraldehyde 3-phosphate <=> Glycerone phosphate (R01015, EC 5.3.1.1). Catalysed by triosephosphate isomerase (TIM): Lacal_0332.
7) Glycerone phosphate + D-Glyceraldehyde 3-phosphate <=> D-Fructose 1,6-bisphosphate. D-Fructose 1,6-bisphosphate <=> Glycerone phosphate + D-Glyceraldehyde 3-phosphate (R01068, EC 4.1.2.13). Catalysed by fructose-bisphosphate aldolase, class II: Lacal_0526.
8) D-Fructose 1,6-bisphosphate <=> D-Fructose 6-phosphate. D-Fructose 1,6-bisphosphate + H2O <=> D-Fructose 6-phosphate + Orthophosphate (R00762, EC 3.1.3.11). Catalysed by fructose-1,6-bisphosphatase I: Lacal_0782.

[Reaction sequence 9]
1) Oxaloacetate + Acetyl-CoA <=> Citrate. Citrate + CoA <=> Acetyl-CoA + H2O + Oxaloacetate (R00351, EC 2.3.3.1). Catalysed by citrate synthase: Lacal_0381.
2) Citrate <=> Isocitrate. Citrate <=> cis-Aconitate + H2O (R01325, EC 4.2.1.3). Catalysed by aconitate hydratase: Lacal_0063; aconitate hydratase 2 / 2-methylisocitrate dehydratase: Lacal_0064. Then: Isocitrate <=> cis-Aconitate + H2O (R01900, EC 4.2.1.3). Catalysed by aconitate hydratase: Lacal_0063; aconitate hydratase 2 / 2-methylisocitrate dehydratase: Lacal_0064. Alternatively: Citrate <=> Isocitrate (R01324, EC 4.2.1.3). Catalysed by aconitate hydratase: Lacal_0063; aconitate hydratase 2 / 2-methylisocitrate dehydratase: Lacal_0064.
3) Isocitrate <=> 2-Oxoglutarate. Isocitrate + NADP+ <=> Oxalosuccinate + NADPH + H+ (R01899, EC 1.1.1.42). Catalysed by isocitrate dehydrogenase: Lacal_0021. Then: Oxalosuccinate <=> 2-Oxoglutarate + CO2 (R00268, EC 1.1.1.42). Catalysed by isocitrate dehydrogenase: Lacal_0021. Alternatively: Isocitrate + NADP+ <=> 2-Oxoglutarate + CO2 + NADPH + H+ (R00267, EC 1.1.1.42). Catalysed by isocitrate dehydrogenase: Lacal_0021.

[Reaction sequence 10]
1) Chorismate <=> Anthranilate. Chorismate + Ammonia <=> Anthranilate + Pyruvate + H2O (R00985, EC 4.1.3.27). Catalysed by anthranilate synthase component I: Lacal_1739; anthranilate synthase component II: Lacal_1738. Alternatively: Chorismate + L-Glutamine <=> Anthranilate + Pyruvate + L-Glutamate (R00986, EC 4.1.3.27). Catalysed by anthranilate synthase component I: Lacal_1739; anthranilate synthase component II: Lacal_1738.
2) Anthranilate <=> N-(5-Phospho-D-ribosyl)anthranilate. N-(5-Phospho-D-ribosyl)anthranilate + Diphosphate <=> Anthranilate + 5-Phospho-alpha-D-ribose 1-diphosphate (R01073, EC 2.4.2.18). Catalysed by anthranilate phosphoribosyltransferase: Lacal_1737.
3) N-(5-Phospho-D-ribosyl)anthranilate <=> 1-(2-Carboxyphenylamino)-1-deoxy-D-ribulose 5-phosphate (R03509, EC 5.3.1.24). Catalysed by phosphoribosylanthranilate isomerase: Lacal_1735.
4) 1-(2-Carboxyphenylamino)-1-deoxy-D-ribulose 5-phosphate <=> Indoleglycerol phosphate. 1-(2-Carboxyphenylamino)-1-deoxy-D-ribulose 5-phosphate <=> Indoleglycerol phosphate + CO2 + H2O (R03508, EC 4.1.1.48). Catalysed by indole-3-glycerol phosphate synthase: Lacal_1736.
5) Indoleglycerol phosphate <=> L-Tryptophan. L-Serine + Indoleglycerol phosphate <=> L-Tryptophan + D-Glyceraldehyde 3-phosphate + H2O (R02722, EC 4.2.1.20). Catalysed by tryptophan synthase alpha chain: Lacal_1733; tryptophan synthase beta chain: Lacal_1734.

[Reaction sequence 11]
1) 2-Oxoglutarate + Enzyme N6-(lipoyl)lysine => [Dihydrolipoyllysine-residue succinyltransferase] S-succinyldihydrolipoyllysine. 2-Oxoglutarate + Thiamin diphosphate <=> 3-Carboxy-1-hydroxypropyl-ThPP + CO2 (R00621, EC 1.2.4.2). Catalysed by 2-oxoglutarate dehydrogenase E1 component: Lacal_0723. Then: 3-Carboxy-1-hydroxypropyl-ThPP + Enzyme N6-(lipoyl)lysine <=> [Dihydrolipoyllysine-residue succinyltransferase] S-succinyldihydrolipoyllysine + Thiamin diphosphate (R03316, EC 1.2.4.2). Catalysed by 2-oxoglutarate dehydrogenase E1 component: Lacal_0723. Alternatively: 2-Oxoglutarate + Enzyme N6-(lipoyl)lysine <=> [Dihydrolipoyllysine-residue succinyltransferase] S-succinyldihydrolipoyllysine + CO2 (R01700, EC 1.2.4.2). Catalysed by 2-oxoglutarate dehydrogenase E1 component: Lacal_0723.

Name of this pathway: Metabolic pathways - Lacinutrix sp. 5H-3-7-4
KEGG pathway lan01100
Class: Pathway map
